De Novo Triacylglycerol Biosynthesis TG(a-21:0/i-21:0/i-12:0) (PW164620)

Organism: Bos taurus
Category: Metabolic
Propagated by homology from PW039569

Description:
A triglyceride (TG, triacylglycerol, TAG, or triacylglyceride) is an ester derived from glycerol and three fatty acids. Triglycerides are the main constituents of body fat in humans and other animals, as well as vegetable fat. They are also present in the blood to enable the bidirectional transference of adipose fat and blood glucose from the liver, and are a major component of human skin oils. (Wikipedia) De novo biosynthesis of triglycerides is also known as the phosphatidic acid pathway, and it is mainly associated with the liver and adipose tissue. All membrane-localized enzymes are coloured dark green in the image. First, dihydroxyacetone phosphate (or glycerone phosphate) from glycolysis is used by the cytosolic enzyme glycerol-3-phosphate dehydrogenase [NAD(+)] to synthesize sn-glycerol 3-phosphate. Second, the mitochondrial outer membrane enzyme glycerol-3-phosphate acyltransferase esterifies an acyl-group to the sn-1 position of sn-glycerol 3-phosphate to form 1-acyl-sn-glycerol 3-phosphate (lysophosphatidic acid or LPA). The next three steps are localized to the endoplasmic reticulum membrane. The enzyme 1-acyl-sn-glycerol-3-phosphate acyltransferase converts LPA into phosphatidic acid (1,2-diacyl-sn-glycerol 3-phosphate) by esterifying an acyl-group to the sn-2 position of the glycerol backbone. Next, magnesium-dependent phosphatidate phosphatase catalyzes the conversion of phosphatidic acid into diacylglycerol. Last, the enzyme diacylglycerol O-acyltransferase synthesizes triacylglycerol from diacylglycerol and a fatty acyl-CoA.

Proteins:
Glycerol-3-phosphate dehydrogenase [NAD(+)], cytoplasmic (GPD1, Q5EA88)

Metabolites:
Anteisoheneicosanoyl-CoA; Coenzyme A; DG(a-21:0/i-21:0/0:0); Dihydroxyacetone phosphate; Glycerol 3-phosphate; Hydrogen Ion; Isododecanoyl-CoA; Isoheneicosanoyl-CoA; LysoPA(a-21:0/0:0); NAD; NADH; PA(a-21:0/i-21:0); Phosphate; TG(a-21:0/i-21:0/i-12:0); Water

Reactions among these elements:
1. Dihydroxyacetone phosphate + NADH => Glycerol 3-phosphate + NAD; enzyme: Glycerol-3-phosphate dehydrogenase [NAD(+)], cytoplasmic (GPD1)
2. Anteisoheneicosanoyl-CoA + Glycerol 3-phosphate => Coenzyme A + LysoPA(a-21:0/0:0); enzyme: Glycerol-3-phosphate acyltransferase (GNPAT)
3. LysoPA(a-21:0/0:0) + Isoheneicosanoyl-CoA => Coenzyme A + PA(a-21:0/i-21:0); enzyme: 1-Acyl-sn-glycerol-3-phosphate acyltransferase (AGPAT1)
4. PA(a-21:0/i-21:0) + Water => DG(a-21:0/i-21:0/0:0) + Phosphate; enzyme: Phosphatidate phosphatase
5. DG(a-21:0/i-21:0/0:0) + Isododecanoyl-CoA => TG(a-21:0/i-21:0/i-12:0) + Coenzyme A; enzyme: Diacylglycerol O-acyltransferase